Riboflavin metabolism in an organism or community that the file does not name
Subsystem of cels_275_mmc8 (chan-csu/OptForce_Bdoh), a genome-scale metabolic model of an organism or community that the file does not name. It holds 9 reactions and 5 genes.
The model file names no subsystems; reactions are grouped by the subsystem or pathway that their identifiers have in BiGG, VMH, KEGG or MetaCyc, so a group may be only a fragment of its pathway.

reaction | equation | compartment | EC | gene rule | PMID
rxn02474_c0: 5-amino-6-(5-phosphoribitylamino)uracil:NADP+ 1'-oxidoreductase | 5-Amino-6--5-phosphoribitylaminouracil + NADP ⇌ H+ + 5-Amino-6--5-phosphoribosylaminouracil + NADPH | cytosol | 1.1.1.193 | CAETHG_RS01445 | -
rxn00300_c0: GTP 7,8-8,9-dihydrolase (pyrophosphate-forming) | 3 H2O + GTP → 2,5-Diamino-6-(5'-phosphoribosylamino)-4-pyrimidineone + H+ + PPi + Formate | cytosol | 3.5.4.25 | CAETHG_RS01435 | -
rxn02475_c0: 2,5-Diamino-6-hydroxy-4-(5-phosphoribosylamino)-pyrimidine | 2,5-Diamino-6-(5'-phosphoribosylamino)-4-pyrimidineone + H+ + H2O → 5-Amino-6--5-phosphoribosylaminouracil + NH3 | cytosol | 3.5.4.26 | (CAETHG_RS01445) and (CAETHG_RS01445) | -
rxn05040_c0: 3,4-Dihydroxy-2-butanone 4-phosphate synthase | D-Ribulose5-phosphate → H+ + 3-4-dihydroxy-2-butanone4-phosphate + Formate | cytosol | 4.1.99.12 | (CAETHG_RS01435) and (CAETHG_RS01435) | -
rxn03080_c0: 6,7-Dimethyl-8-(1-D-ribityl)lumazine:6,7-dimethyl-8-(1-D-ribityl) | 4--1-D-Ribitylamino-5-aminouracil + 3-4-dihydroxy-2-butanone4-phosphate ⇌ 6-7-Dimethyl-8--1-D-ribityllumazine + H+ + 2 H2O + Phosphate | cytosol | 2.5.1.78 | CAETHG_RS01430 | -
rxn00048_c0: 6,7-Dimethyl-8-(1-D-ribityl)lumazine:6,7-dimethyl-8-(1-D-ribityl) | 2 6-7-Dimethyl-8--1-D-ribityllumazine → 4--1-D-Ribitylamino-5-aminouracil + Riboflavin | cytosol | 2.5.1.9 | CAETHG_RS01440 | -
rxn00392_c0: ATP:riboflavin 5'-phosphotransferase | ATP + Riboflavin ⇌ FMN + ADP | cytosol | 2.7.1.26 | (CAETHG_RS16705) and (CAETHG_RS16705) | -
rxn00122_c0: ATP:FMN adenylyltransferase | ATP + FMN → FAD + PPi | cytosol | 2.7.7.2 | (CAETHG_RS16705) and (CAETHG_RS16705) | -
rxn05039_c0: pyrimidine phosphatase | 5-Amino-6--5-phosphoribitylaminouracil + H2O → H+ + 4--1-D-Ribitylamino-5-aminouracil + Phosphate | cytosol | 3.1.3.-, 3.1.3.104 | - | -

Genes: CAETHG_RS01440, CAETHG_RS01445, CAETHG_RS16705, CAETHG_RS01435, CAETHG_RS01430